Lactobacillus farciminis KCTC 3681 = DSM 20184 (Tjmoutinho/Lactobacillus): Transport
Organism: Companilactobacillus farciminis KCTC 3681 = DSM 20184
96 reactions and 99 genes.
The model file names no subsystems; reactions are grouped by the subsystem or pathway that their identifiers have in BiGG, VMH, KEGG or MetaCyc, so a group may be only a fragment of its pathway.

reaction | equation | compartment | EC | gene rule | PMID
hydrogenase (ubiquinone-8: 2 protons) | 2 H+ [cytosol] + H2 [cytosol] + Ubiquinone-8 [cytosol] -> 2 H+ [extracellular] + Ubiquinol-8 [cytosol] | several | 1.18.99.1 | 936140_._8_._peg_._2509 or 936140_._8_._peg_._39 | -
L-methionine R-oxide transport via ABC system | H2O [cytosol] + ATP [cytosol] + L-methionine R-oxide [extracellular] -> ADP [cytosol] + Phosphate [cytosol] + H+ [cytosol] + L-methionine R-oxide [cytosol] | several | - | (936140_._8_._peg_._1092 or 936140_._8_._peg_._1803 or 936140_._8_._peg_._1804 or 936140_._8_._peg_._1808) and 936140_._8_._peg_._1805 | -
Lead (Pb+2) ABC transporter | H2O [cytosol] + ATP [cytosol] + Pb [cytosol] -> ADP [cytosol] + Phosphate [cytosol] + H+ [cytosol] + Pb [extracellular] | several | - | 936140_._8_._peg_._2376 or 936140_._8_._peg_._533 or 936140_._8_._peg_._724 or 936140_._8_._peg_._902 | -
oligopeptide-transporting ATPase | H2O [cytosol] + ATP [cytosol] + L-alanylglycine [extracellular] -> ADP [cytosol] + Phosphate [cytosol] + H+ [cytosol] + L-alanylglycine [cytosol] | several | 3.6.3.23, 3.A.1.5.- | 936140_._8_._peg_._135 or 936140_._8_._peg_._137 or 936140_._8_._peg_._136 or 936140_._8_._peg_._139 | -
Dipeptide transport via ABC system (ala-thr) | H2O [cytosol] + ATP [cytosol] + ala-L-Thr-L [extracellular] -> ADP [cytosol] + Phosphate [cytosol] + H+ [cytosol] + ala-L-Thr-L [cytosol] | several | 3.A.1.5.- | 936140_._8_._peg_._135 or 936140_._8_._peg_._137 or 936140_._8_._peg_._136 or 936140_._8_._peg_._139 | -
phosphate ABC transporter permease protein | PPi [cytosol] + H+ [cytosol] -> PPi [extracellular] + H+ [extracellular] | several | - | 936140_._8_._peg_._705 | -
Dipeptide transport via ABC system (ala-glu) | H2O [cytosol] + ATP [cytosol] + ala-L-glu-L [extracellular] -> ADP [cytosol] + Phosphate [cytosol] + H+ [cytosol] + ala-L-glu-L [cytosol] | several | 3.A.1.5.- | 936140_._8_._peg_._135 or 936140_._8_._peg_._137 or 936140_._8_._peg_._136 or 936140_._8_._peg_._139 | -
salicin transport via PEP:Pyr PTS | Phosphoenolpyruvate [cytosol] + Salicin [extracellular] <-> Pyruvate [cytosol] + Salicin-6P [cytosol] | several | - | (936140_._8_._peg_._1221 or 936140_._8_._peg_._2011 or 936140_._8_._peg_._495) and (936140_._8_._peg_._1221 or 936140_._8_._peg_._2011 or 936140_._8_._peg_._495) and (936140_._8_._peg_._1221 or 936140_._8_._peg_._2011 or 936140_._8_._peg_._495) and 936140_._8_._peg_._714 | -
D-glucosamine transport via PEP:Pyr PTS | Phosphoenolpyruvate [cytosol] + GLUM [extracellular] <-> Pyruvate [cytosol] + D-Glucosamine phosphate [cytosol] | several | - | 936140_._8_._peg_._714 | -
D-fructose transport via PEP:Pyr PTS | Phosphoenolpyruvate [cytosol] + D-Fructose [extracellular] <-> Pyruvate [cytosol] + D-fructose-1-phosphate [cytosol] | several | - | 936140_._8_._peg_._1476 and 936140_._8_._peg_._1476 and 936140_._8_._peg_._1476 and 936140_._8_._peg_._714 | -
mannitol transport via PEP:Pyr PTS | Phosphoenolpyruvate [cytosol] + D-Mannitol [extracellular] <-> Pyruvate [cytosol] + D-mannitol-1-phosphate [cytosol] | several | - | 936140_._8_._peg_._714 | -
maltose transport via PEP:Pyr PTS | Phosphoenolpyruvate [cytosol] + Maltose [extracellular] <-> Pyruvate [cytosol] + maltose-6-phosphate [cytosol] | several | - | (936140_._8_._peg_._1240 or 936140_._8_._peg_._2425) and (936140_._8_._peg_._1240 or 936140_._8_._peg_._2425) and 936140_._8_._peg_._714 | -
sucrose transport via PEP:Pyr PTS | Phosphoenolpyruvate [cytosol] + Sucrose [extracellular] <-> Pyruvate [cytosol] + 6-Phosphosucrose [cytosol] | several | - | 936140_._8_._peg_._660 and 936140_._8_._peg_._660 and 936140_._8_._peg_._714 | -
Galactitol transport via PEP:Pyr PTS | Phosphoenolpyruvate [cytosol] + Dulcose [extracellular] <-> Pyruvate [cytosol] + Galactitol 1-phosphate [cytosol] | several | - | 936140_._8_._peg_._714 | -
N-Acetyl-D-glucosamine transport via PEP:Pyr PTS | Phosphoenolpyruvate [cytosol] + N-Acetyl-D-glucosamine [extracellular] <-> Pyruvate [cytosol] + N-Acetyl-D-glucosamine 6-phosphate [cytosol] | several | - | 936140_._8_._peg_._1986 and 936140_._8_._peg_._1986 and 936140_._8_._peg_._714 | -
arbutin transport via PEP:Pyr PTS | Phosphoenolpyruvate [cytosol] + Ursin [extracellular] <-> Pyruvate [cytosol] + Arbutin-6P [cytosol] | several | - | (936140_._8_._peg_._1221 or 936140_._8_._peg_._2011 or 936140_._8_._peg_._495) and (936140_._8_._peg_._1221 or 936140_._8_._peg_._2011 or 936140_._8_._peg_._495) and (936140_._8_._peg_._1221 or 936140_._8_._peg_._2011 or 936140_._8_._peg_._495) and 936140_._8_._peg_._714 | -
Lactose transport via PEP:Pyr PTS | Phosphoenolpyruvate [cytosol] + LACT [extracellular] <-> Pyruvate [cytosol] + Lactose-6-phosphate [cytosol] | several | - | (936140_._8_._peg_._1527 or 936140_._8_._peg_._1531 or 936140_._8_._peg_._182) or (936140_._8_._peg_._1528 or 936140_._8_._peg_._1532 or 936140_._8_._peg_._180) or (936140_._8_._peg_._1527 or 936140_._8_._peg_._1531 or 936140_._8_._peg_._182) | -
D-sorbitol transport via PEP:Pyr PTS | Phosphoenolpyruvate [cytosol] + Sorbitol [extracellular] <-> Pyruvate [cytosol] + Sorbitol 6-phosphate [cytosol] | several | - | 936140_._8_._peg_._714 | -
D-mannose transport via PEP:Pyr PTS | Phosphoenolpyruvate [cytosol] + D-Mannose [extracellular] <-> Pyruvate [cytosol] + D-mannose-6-phosphate [cytosol] | several | - | (936140_._8_._peg_._130 or 936140_._8_._peg_._1982 or 936140_._8_._peg_._2398 or 936140_._8_._peg_._2404) or ((936140_._8_._peg_._1231 or 936140_._8_._peg_._1984 or 936140_._8_._peg_._2406) and (936140_._8_._peg_._1232 or 936140_._8_._peg_._1984 or 936140_._8_._peg_._2400 or 936140_._8_._peg_._2406) and (936140_._8_._peg_._1983 or 936140_._8_._peg_._2399 or 936140_._8_._peg_._2405) and 936140_._8_._peg_._714) | -
D-glucose transport via PEP:Pyr PTS | D-Glucose [extracellular] + Phosphoenolpyruvate [cytosol] <-> Pyruvate [cytosol] + D-glucose-6-phosphate [cytosol] | several | - | 936140_._8_._peg_._714 or ((936140_._8_._peg_._1240 or 936140_._8_._peg_._2425) and (936140_._8_._peg_._1240 or 936140_._8_._peg_._2425)) | -
trehalose transport via PEP:Pyr PTS | Phosphoenolpyruvate [cytosol] + TRHL [extracellular] <-> Pyruvate [cytosol] + Trehalose 6-phosphate [cytosol] | several | - | 936140_._8_._peg_._1753 and 936140_._8_._peg_._1753 and 936140_._8_._peg_._714 | -
cellobiose transport via PEP:Pyr PTS | Phosphoenolpyruvate [cytosol] + CELB [extracellular] <-> Pyruvate [cytosol] + cellobiose 6-phoshate [cytosol] | several | - | ((936140_._8_._peg_._1507 or 936140_._8_._peg_._1535 or 936140_._8_._peg_._1542 or 936140_._8_._peg_._2393 or 936140_._8_._peg_._2439 or 936140_._8_._peg_._621) and 936140_._8_._peg_._1546) or (936140_._8_._peg_._1218 or 936140_._8_._peg_._1509 or 936140_._8_._peg_._1547) | -
Cadmium-translocating P-type ATPase | H2O [cytosol] + ATP [cytosol] + Cd2+ [cytosol] -> ADP [cytosol] + Phosphate [cytosol] + H+ [cytosol] + Cd2+ [extracellular] | several | 3.6.3.3, 3.6.3.46, 3.A.3.-.- | 936140_._8_._peg_._2376 or 936140_._8_._peg_._533 or 936140_._8_._peg_._724 or 936140_._8_._peg_._902 | -
ATP phosphohydrolase (glycerol-3-phosphate-importing) | H2O [cytosol] + ATP [cytosol] + Glycerol-3-phosphate [extracellular] -> ADP [cytosol] + Phosphate [cytosol] + H+ [cytosol] + Glycerol-3-phosphate [cytosol] | several | 3.6.3.20, 7.6.2.j | 936140_._8_._peg_._403 or 936140_._8_._peg_._405 or 936140_._8_._peg_._404 | -
H2Ot5 | H2O [cytosol] -> H2O [extracellular] | several | - | - | -
Na+/glutamate symport | L-Glutamate [extracellular] + Na+ [extracellular] <-> L-Glutamate [cytosol] + Na+ [cytosol] | several | - | 936140_._8_._peg_._1916 | -
oligopeptide-transporting ATPase | H2O [cytosol] + ATP [cytosol] + Cys-Gly [extracellular] -> ADP [cytosol] + Phosphate [cytosol] + H+ [cytosol] + Cys-Gly [cytosol] | several | 3.6.3.23, 3.A.1.5.- | 936140_._8_._peg_._135 or 936140_._8_._peg_._137 or 936140_._8_._peg_._136 or 936140_._8_._peg_._139 | -
Ammonia transport via diffusion | NH3 [extracellular] <-> NH3 [cytosol] | several | - | 936140_._8_._peg_._52 | -
arginine/ornithine antiporter | L-Arginine [extracellular] + Ornithine [cytosol] <-> L-Arginine [cytosol] + Ornithine [extracellular] | several | - | 936140_._8_._peg_._1551 or 936140_._8_._peg_._2016 or 936140_._8_._peg_._995 | -
oligopeptide-transporting ATPase | H2O [cytosol] + ATP [cytosol] + Gly-Met [extracellular] -> ADP [cytosol] + Phosphate [cytosol] + H+ [cytosol] + Gly-Met [cytosol] | several | 3.6.3.23, 3.A.1.5.- | 936140_._8_._peg_._135 or 936140_._8_._peg_._137 or 936140_._8_._peg_._136 or 936140_._8_._peg_._139 | -
phosphate-transporting ATPase | H2O [cytosol] + ATP [cytosol] + Phosphate [extracellular] <-> ADP [cytosol] + 2 Phosphate [cytosol] + H+ [cytosol] | several | 3.6.3.27, 3.A.1.7.-, 7.3.2.1 | (936140_._8_._peg_._1989 or 936140_._8_._peg_._767) and (936140_._8_._peg_._1990 or 936140_._8_._peg_._768) and (936140_._8_._peg_._1991 or 936140_._8_._peg_._769) and (936140_._8_._peg_._1992 or 936140_._8_._peg_._770 or 936140_._8_._peg_._771) | -
nonpolar-amino-acid-transporting ATPase | H2O [cytosol] + ATP [cytosol] + L-Methionine [extracellular] -> ADP [cytosol] + Phosphate [cytosol] + L-Methionine [cytosol] + H+ [cytosol] | several | 3.6.3.22 | (936140_._8_._peg_._1092 or 936140_._8_._peg_._1803 or 936140_._8_._peg_._1804 or 936140_._8_._peg_._1808) and 936140_._8_._peg_._1805 | -
cytochrome oxidase bo3 (ubiquinol-8: 2.5 protons) | 0.5 O2 [cytosol] + 2.5 H+ [cytosol] + Ubiquinol-8 [cytosol] -> H2O [cytosol] + 2.5 H+ [extracellular] + Ubiquinone-8 [cytosol] | several | - | (936140_._8_._peg_._2509 or 936140_._8_._peg_._39) and (936140_._8_._peg_._2510 or 936140_._8_._peg_._40) | -
zinc transport via ABC system | H2O [cytosol] + ATP [cytosol] + Zn2+ [extracellular] -> ADP [cytosol] + Phosphate [cytosol] + Zn2+ [cytosol] + H+ [cytosol] | several | 3.A.1.15.-, 7.2.2.s | 936140_._8_._peg_._2474 or 936140_._8_._peg_._345 | -
oligopeptide-transporting ATPase | H2O [cytosol] + ATP [cytosol] + ala-L-asp-L [extracellular] -> ADP [cytosol] + Phosphate [cytosol] + H+ [cytosol] + ala-L-asp-L [cytosol] | several | 3.6.3.23, 3.A.1.5.- | 936140_._8_._peg_._135 or 936140_._8_._peg_._137 or 936140_._8_._peg_._136 or 936140_._8_._peg_._139 | -
Gly-Phe ABC transporters | H2O [cytosol] + ATP [cytosol] + Gly-Phe [extracellular] -> ADP [cytosol] + Phosphate [cytosol] + H+ [cytosol] + Gly-Phe [cytosol] | several | 3.A.1.5.- | 936140_._8_._peg_._135 or 936140_._8_._peg_._137 or 936140_._8_._peg_._136 or 936140_._8_._peg_._139 | -
D-xylose transport in via proton symport | H+ [extracellular] + Xylose [extracellular] <-> H+ [cytosol] + Xylose [cytosol] | several | - | 936140_._8_._peg_._133 | -
D-methionine transport via ABC system | H2O [cytosol] + ATP [cytosol] + D-Methionine [extracellular] -> ADP [cytosol] + Phosphate [cytosol] + H+ [cytosol] + D-Methionine [cytosol] | several | 7.4.2.j | (936140_._8_._peg_._1092 or 936140_._8_._peg_._1803 or 936140_._8_._peg_._1804 or 936140_._8_._peg_._1808) and 936140_._8_._peg_._1805 | -
Butyro-betaine ABC transport | H2O [cytosol] + ATP [cytosol] + Butyro-betaine [extracellular] -> ADP [cytosol] + Phosphate [cytosol] + H+ [cytosol] + Butyro-betaine [cytosol] | several | - | (936140_._8_._peg_._1702 or 936140_._8_._peg_._2166) and (936140_._8_._peg_._1702 or 936140_._8_._peg_._2167) and (936140_._8_._peg_._1703 or 936140_._8_._peg_._2168) | -
Gly-Cys ABC transporters | H2O [cytosol] + ATP [cytosol] + Gly-Cys [extracellular] -> ADP [cytosol] + Phosphate [cytosol] + H+ [cytosol] + Gly-Cys [cytosol] | several | 3.A.1.5.- | 936140_._8_._peg_._135 or 936140_._8_._peg_._137 or 936140_._8_._peg_._136 or 936140_._8_._peg_._139 | -
Xanthine ion-coupled transport | H+ [extracellular] + XAN [extracellular] <-> H+ [cytosol] + XAN [cytosol] | several | 2.A.40.-.- | 936140_._8_._peg_._1537 or 936140_._8_._peg_._2327 | -
oligopeptide-transporting ATPase | H2O [cytosol] + ATP [cytosol] + Gly-Gln [extracellular] -> ADP [cytosol] + Phosphate [cytosol] + H+ [cytosol] + Gly-Gln [cytosol] | several | 3.6.3.23, 3.A.1.5.- | 936140_._8_._peg_._135 or 936140_._8_._peg_._137 or 936140_._8_._peg_._136 or 936140_._8_._peg_._139 | -
allantoin transport in via proton symport | H+ [extracellular] + Allantoin [extracellular] <-> H+ [cytosol] + Allantoin [cytosol] | several | - | 936140_._8_._peg_._1248 or 936140_._8_._peg_._2189 or 936140_._8_._peg_._2190 | -
cytosine transport in via proton symport | H+ [extracellular] + Cytosine [extracellular] <-> H+ [cytosol] + Cytosine [cytosol] | several | - | 936140_._8_._peg_._1248 or 936140_._8_._peg_._2189 or 936140_._8_._peg_._2190 | -
Thiamine transporter | H+ [extracellular] + Thiamin [extracellular] <-> H+ [cytosol] + Thiamin [cytosol] | several | - | 936140_._8_._peg_._1248 or 936140_._8_._peg_._2189 or 936140_._8_._peg_._2190 | -
L-lactate reversible transport via proton symport | H+ [extracellular] + L-Lactate [extracellular] <-> H+ [cytosol] + L-Lactate [cytosol] | several | - | 936140_._8_._peg_._1555 | -
L-lysine reversible transport via proton symport | L-Lysine [extracellular] + H+ [extracellular] <-> L-Lysine [cytosol] + H+ [cytosol] | several | - | 936140_._8_._peg_._545 | -
Glycine betaine transport via ABC system | H2O [cytosol] + ATP [cytosol] + BET [extracellular] -> ADP [cytosol] + Phosphate [cytosol] + H+ [cytosol] + BET [cytosol] | several | 3.A.1.12.- | ((936140_._8_._peg_._1702 or 936140_._8_._peg_._2166) and (936140_._8_._peg_._1702 or 936140_._8_._peg_._2167) and (936140_._8_._peg_._1703 or 936140_._8_._peg_._2168)) or (936140_._8_._peg_._1703 or 936140_._8_._peg_._2168) | -
Inorganic phosphate transporter | Phosphate [cytosol] + H+ [cytosol] -> Phosphate [extracellular] + H+ [extracellular] | several | 2.A.20.-.- | 936140_._8_._peg_._705 | -
Gly-Try ABC transporters | H2O [cytosol] + ATP [cytosol] + Gly-Tyr [extracellular] -> ADP [cytosol] + Phosphate [cytosol] + H+ [cytosol] + Gly-Tyr [cytosol] | several | 3.A.1.5.- | 936140_._8_._peg_._135 or 936140_._8_._peg_._137 or 936140_._8_._peg_._136 or 936140_._8_._peg_._139 | -
ATP phosphohydrolase (ferric-ion-transporting) | H2O [cytosol] + ATP [cytosol] + fe3 [extracellular] -> ADP [cytosol] + Phosphate [cytosol] + H+ [cytosol] + fe3 [cytosol] | several | 3.6.3.30, 7.2.2.e | - | -
Proton sodium antiport | H+ [cytosol] + Na+ [extracellular] <-> H+ [extracellular] + Na+ [cytosol] | several | - | (936140_._8_._peg_._1850 or 936140_._8_._peg_._2371) or (936140_._8_._peg_._1850 or 936140_._8_._peg_._2371) | -
manganese transport in via proton symport | Mn2+ [extracellular] + H+ [extracellular] -> Mn2+ [cytosol] + H+ [cytosol] | several | 2.A.55.-.- | 936140_._8_._peg_._2310 or 936140_._8_._peg_._508 | -
cobalt transport in/out via permease (no H+) | Co2+ [cytosol] <-> Co2+ [extracellular] | several | - | 936140_._8_._peg_._1357 | -
arsenobetaine transport in via ABC system | H2O [cytosol] + ATP [cytosol] + ARSENOBETAINE [extracellular] -> ADP [cytosol] + Phosphate [cytosol] + H+ [cytosol] + ARSENOBETAINE [cytosol] | several | - | (936140_._8_._peg_._1702 or 936140_._8_._peg_._2166) and (936140_._8_._peg_._1702 or 936140_._8_._peg_._2167) and (936140_._8_._peg_._1703 or 936140_._8_._peg_._2168) | -
L-methionine S-oxide transport via ABC system | H2O [cytosol] + ATP [cytosol] + L-Methionine S-oxide [extracellular] -> ADP [cytosol] + Phosphate [cytosol] + H+ [cytosol] + L-Methionine S-oxide [cytosol] | several | - | (936140_._8_._peg_._1092 or 936140_._8_._peg_._1803 or 936140_._8_._peg_._1804 or 936140_._8_._peg_._1808) and 936140_._8_._peg_._1805 | -
Mercury (Hg+2) ABC transporter | H2O [cytosol] + ATP [cytosol] + Hg2+ [cytosol] -> ADP [cytosol] + Phosphate [cytosol] + H+ [cytosol] + Hg2+ [extracellular] | several | - | 936140_._8_._peg_._2376 or 936140_._8_._peg_._533 or 936140_._8_._peg_._724 or 936140_._8_._peg_._902 | -
oligopeptide-transporting ATPase | H2O [cytosol] + ATP [cytosol] + Ala-Leu [extracellular] -> ADP [cytosol] + Phosphate [cytosol] + H+ [cytosol] + Ala-Leu [cytosol] | several | 3.6.3.23, 3.A.1.5.- | 936140_._8_._peg_._135 or 936140_._8_._peg_._137 or 936140_._8_._peg_._136 or 936140_._8_._peg_._139 | -
oligopeptide-transporting ATPase | H2O [cytosol] + ATP [cytosol] + gly-asp-L [extracellular] -> ADP [cytosol] + Phosphate [cytosol] + H+ [cytosol] + gly-asp-L [cytosol] | several | 3.6.3.23 | 936140_._8_._peg_._135 or 936140_._8_._peg_._137 or 936140_._8_._peg_._136 or 936140_._8_._peg_._139 | -
cytochrome oxidase bd (menaquinol-8: 2 protons) | 0.5 O2 [cytosol] + 2 H+ [cytosol] + Menaquinol 8 [cytosol] -> H2O [cytosol] + 2 H+ [extracellular] + Menaquinone 8 [cytosol] | several | - | (936140_._8_._peg_._2509 or 936140_._8_._peg_._39) or (936140_._8_._peg_._2510 or 936140_._8_._peg_._40) | -
Hypoxanthine ion-coupled transport | H+ [extracellular] + HYXN [extracellular] <-> H+ [cytosol] + HYXN [cytosol] | several | - | 936140_._8_._peg_._536 | -
Crotono-betaine ABC transport | H2O [cytosol] + ATP [cytosol] + crotonobetaine [extracellular] -> ADP [cytosol] + Phosphate [cytosol] + H+ [cytosol] + crotonobetaine [cytosol] | several | - | (936140_._8_._peg_._1702 or 936140_._8_._peg_._2166) and (936140_._8_._peg_._1702 or 936140_._8_._peg_._2167) and (936140_._8_._peg_._1703 or 936140_._8_._peg_._2168) | -
Dipeptide transport via ABC system (gly-pro-L) | H2O [cytosol] + ATP [cytosol] + gly-pro-L [extracellular] -> ADP [cytosol] + Phosphate [cytosol] + H+ [cytosol] + gly-pro-L [cytosol] | several | 3.A.1.5.- | 936140_._8_._peg_._135 or 936140_._8_._peg_._137 or 936140_._8_._peg_._136 or 936140_._8_._peg_._139 | -
Gly-Leu ABC transporters | H2O [cytosol] + ATP [cytosol] + Gly-Leu [extracellular] -> ADP [cytosol] + Phosphate [cytosol] + H+ [cytosol] + Gly-Leu [cytosol] | several | 3.A.1.5.- | 936140_._8_._peg_._135 or 936140_._8_._peg_._137 or 936140_._8_._peg_._136 or 936140_._8_._peg_._139 | -
ABC-type manganese permease complex | H2O [cytosol] + ATP [cytosol] + Mn2+ [extracellular] -> ADP [cytosol] + Phosphate [cytosol] + Mn2+ [cytosol] + H+ [cytosol] | several | 3.6.3.35, 3.A.1.15.-, 7.2.2.c | 936140_._8_._peg_._285 and 936140_._8_._peg_._286 and 936140_._8_._peg_._287 | -
O2 transport via diffusion | O2 [extracellular] <-> O2 [cytosol] | several | - | - | -
Dipeptide transport via ABC system (gly-glu) | H2O [cytosol] + ATP [cytosol] + gly-glu-L [extracellular] -> ADP [cytosol] + Phosphate [cytosol] + H+ [cytosol] + gly-glu-L [cytosol] | several | - | 936140_._8_._peg_._135 or 936140_._8_._peg_._137 or 936140_._8_._peg_._136 or 936140_._8_._peg_._139 | -
oligopeptide-transporting ATPase | H2O [cytosol] + ATP [cytosol] + Ala-Gln [extracellular] -> ADP [cytosol] + Phosphate [cytosol] + H+ [cytosol] + Ala-Gln [cytosol] | several | 3.6.3.23, 3.A.1.5.- | 936140_._8_._peg_._135 or 936140_._8_._peg_._137 or 936140_._8_._peg_._136 or 936140_._8_._peg_._139 | -
Uracil permease | H+ [extracellular] + Uracil [extracellular] <-> H+ [cytosol] + Uracil [cytosol] | several | 2.A.40.-.- | (936140_._8_._peg_._1248 or 936140_._8_._peg_._2189 or 936140_._8_._peg_._2190) or 936140_._8_._peg_._2321 | -
Dipeptide transport via ABC system (met-ala) | H2O [cytosol] + ATP [cytosol] + met-L-ala-L [extracellular] -> ADP [cytosol] + Phosphate [cytosol] + H+ [cytosol] + met-L-ala-L [cytosol] | several | 3.A.1.5.- | 936140_._8_._peg_._135 or 936140_._8_._peg_._137 or 936140_._8_._peg_._136 or 936140_._8_._peg_._139 | -
Dipeptide transport via ABC system (gly-asn) | H2O [cytosol] + ATP [cytosol] + gly-asn-L [extracellular] -> ADP [cytosol] + Phosphate [cytosol] + H+ [cytosol] + gly-asn-L [cytosol] | several | 3.A.1.5.- | 936140_._8_._peg_._135 or 936140_._8_._peg_._137 or 936140_._8_._peg_._136 or 936140_._8_._peg_._139 | -
Potassium uptake | K+ [extracellular] <-> K+ [cytosol] | several | 1.A.1.-.- | 936140_._8_._peg_._310 | -
oligopeptide-transporting ATPase | H2O [cytosol] + ATP [cytosol] + Ala-His [extracellular] -> ADP [cytosol] + Phosphate [cytosol] + H+ [cytosol] + Ala-His [cytosol] | several | 3.6.3.23, 3.A.1.5.- | 936140_._8_._peg_._135 or 936140_._8_._peg_._137 or 936140_._8_._peg_._136 or 936140_._8_._peg_._139 | -
CO2 transporter via diffusion | CO2 [extracellular] <-> CO2 [cytosol] | several | - | - | -
CoA transporter | CoA [extracellular] -> CoA [cytosol] | several | - | - | -
chlorideion transport out via diffusion | Cl- [extracellular] -> Cl- [cytosol] | several | - | - | -
L-tryptophan transport in via proton symport | L-Tryptophan [extracellular] + H+ [extracellular] -> L-Tryptophan [cytosol] + H+ [cytosol] | several | 2.A.3.1.- | - | -
sulfate transport in via proton symport | Sulfate [extracellular] + H+ [extracellular] -> Sulfate [cytosol] + H+ [cytosol] | several | 2.A.53.-.- | - | -
nonpolar-amino-acid-transporting ATPase | H2O [cytosol] + ATP [cytosol] + L-Valine [extracellular] -> ADP [cytosol] + Phosphate [cytosol] + H+ [cytosol] + L-Valine [cytosol] | several | 3.6.3.22 | - | -
NADH dehydrogenase (demethylmenaquinone-8 & 2.8 protons) | NAD [cytosol] + 2.8 H+ [extracellular] + 2-Demethylmenaquinol 8 [cytosol] -> NADH [cytosol] + 3.8 H+ [cytosol] + 2-Demethylmenaquinone 8 [cytosol] | several | 1.6.5.3 | - | -
Nucleoside transport (GTP) | GTP [extracellular] -> GTP [cytosol] | several | - | - | -
calcium transport in/out via proton antiporter | Ca2+ [extracellular] + H+ [cytosol] -> Ca2+ [cytosol] + H+ [extracellular] | several | 2.A.19.-.- | - | -
riboflavin transport in via proton symport | H+ [extracellular] + Riboflavin [extracellular] -> H+ [cytosol] + Riboflavin [cytosol] | several | - | - | -
NADP transporter | NADP [extracellular] -> NADP [cytosol] | several | - | - | -
Menaquinone transport | Menaquinone 7 [extracellular] -> Menaquinone 7 [cytosol] | several | - | - | -
spermidine transport via ABC system | H2O [cytosol] + ATP [cytosol] + Spermidine [extracellular] -> ADP [cytosol] + Phosphate [cytosol] + H+ [cytosol] + Spermidine [cytosol] | several | 3.6.3.31 | - | -
folate transport via proton simport | H+ [extracellular] + Folate [extracellular] -> H+ [cytosol] + Folate [cytosol] | several | - | - | -
Dinucleoside transport (dGTP) | dGTP [extracellular] -> dGTP [cytosol] | several | - | - | -
nonpolar-amino-acid-transporting ATPase | H2O [cytosol] + ATP [cytosol] + L-Isoleucine [extracellular] -> ADP [cytosol] + Phosphate [cytosol] + H+ [cytosol] + L-Isoleucine [cytosol] | several | 3.6.3.22 | - | -
ADNt2r | H+ [extracellular] + Adenosine [extracellular] -> H+ [cytosol] + Adenosine [cytosol] | several | - | - | -
Octadecanoate transport via proton symport | H+ [extracellular] + ocdca [extracellular] -> H+ [cytosol] + ocdca [cytosol] | several | - | - | -
Heme transport via ABC system | H2O [cytosol] + ATP [cytosol] + Heme [extracellular] -> ADP [cytosol] + Phosphate [cytosol] + Heme [cytosol] + H+ [cytosol] | several | - | - | -
Copper transport via ABC system | H2O [cytosol] + ATP [cytosol] + Cu2+ [extracellular] -> ADP [cytosol] + Phosphate [cytosol] + Cu2+ [cytosol] + H+ [cytosol] | several | - | 936140_._8_._peg_._2376 or 936140_._8_._peg_._533 or 936140_._8_._peg_._724 or 936140_._8_._peg_._902 | -
Copper-transporting ATPase | H2O [cytosol] + ATP [cytosol] + Cu2+ [cytosol] -> ADP [cytosol] + Phosphate [cytosol] + Cu2+ [extracellular] + H+ [cytosol] | several | 3.6.3.-, 3.6.3.4, 3.A.3.-.- | 936140_._8_._peg_._2376 or 936140_._8_._peg_._533 or 936140_._8_._peg_._724 or 936140_._8_._peg_._902 | -
Mg2+-importing ATPase | H2O [cytosol] + ATP [cytosol] + Mg [extracellular] -> ADP [cytosol] + Phosphate [cytosol] + H+ [cytosol] + Mg [cytosol] | several | 3.6.3.2, 7.2.2.m | - | -
magnesium transport in/out via permease (no H+) | Mg [cytosol] <-> Mg [extracellular] | several | 1.A.35.-.- | 936140_._8_._peg_._1357 | -

Genes: 936140_._8_._peg_._2509, 936140_._8_._peg_._39, 936140_._8_._peg_._1092, 936140_._8_._peg_._1803, 936140_._8_._peg_._1804, 936140_._8_._peg_._1808, 936140_._8_._peg_._1805, 936140_._8_._peg_._2376, 936140_._8_._peg_._533, 936140_._8_._peg_._724, 936140_._8_._peg_._902, 936140_._8_._peg_._135, 936140_._8_._peg_._137, 936140_._8_._peg_._136, 936140_._8_._peg_._139, 936140_._8_._peg_._705, 936140_._8_._peg_._1221, 936140_._8_._peg_._2011, 936140_._8_._peg_._495, 936140_._8_._peg_._714, 936140_._8_._peg_._1476, 936140_._8_._peg_._403, 936140_._8_._peg_._405, 936140_._8_._peg_._404, 936140_._8_._peg_._1916, 936140_._8_._peg_._52, 936140_._8_._peg_._1551, 936140_._8_._peg_._2016, 936140_._8_._peg_._995, 936140_._8_._peg_._1240, 936140_._8_._peg_._2425, 936140_._8_._peg_._1989, 936140_._8_._peg_._767, 936140_._8_._peg_._1990, 936140_._8_._peg_._768, 936140_._8_._peg_._1991, 936140_._8_._peg_._769, 936140_._8_._peg_._1992, 936140_._8_._peg_._770, 936140_._8_._peg_._771, 936140_._8_._peg_._2510, 936140_._8_._peg_._40, 936140_._8_._peg_._2474, 936140_._8_._peg_._345, 936140_._8_._peg_._660, 936140_._8_._peg_._133, 936140_._8_._peg_._1986, 936140_._8_._peg_._1702, 936140_._8_._peg_._2166, 936140_._8_._peg_._2167, 936140_._8_._peg_._1703, 936140_._8_._peg_._2168, 936140_._8_._peg_._1527, 936140_._8_._peg_._1531, 936140_._8_._peg_._182, 936140_._8_._peg_._1528, 936140_._8_._peg_._1532, 936140_._8_._peg_._180, 936140_._8_._peg_._1537, 936140_._8_._peg_._2327, 936140_._8_._peg_._1248, 936140_._8_._peg_._2189, 936140_._8_._peg_._2190, 936140_._8_._peg_._130, 936140_._8_._peg_._1982, 936140_._8_._peg_._2398, 936140_._8_._peg_._2404, 936140_._8_._peg_._1231, 936140_._8_._peg_._1984, 936140_._8_._peg_._2406, 936140_._8_._peg_._1232, 936140_._8_._peg_._2400, 936140_._8_._peg_._1983, 936140_._8_._peg_._2399, 936140_._8_._peg_._2405, 936140_._8_._peg_._1555, 936140_._8_._peg_._545, 936140_._8_._peg_._1850, 936140_._8_._peg_._2371, 936140_._8_._peg_._2310, 936140_._8_._peg_._508, 936140_._8_._peg_._1357, 936140_._8_._peg_._1753, 936140_._8_._peg_._536, 936140_._8_._peg_._285, 936140_._8_._peg_._286, 936140_._8_._peg_._287, 936140_._8_._peg_._2321, 936140_._8_._peg_._310, 936140_._8_._peg_._1507, 936140_._8_._peg_._1535, 936140_._8_._peg_._1542, 936140_._8_._peg_._2393, 936140_._8_._peg_._2439, 936140_._8_._peg_._621, 936140_._8_._peg_._1546, 936140_._8_._peg_._1218, 936140_._8_._peg_._1509, 936140_._8_._peg_._1547